Fatty acid elongation in an organism or community that the file does not name
Subsystem of Aliivibrio_sp_A2_bc49_testmultiplegenomes (TheMEMOLab/SalmonMicrobialGenomeAtlas_SMGA), a genome-scale metabolic model of an organism or community that the file does not name. It holds 14 reactions and 7 genes.
The model file names no subsystems; reactions are grouped by the subsystem or pathway that their identifiers have in BiGG, VMH, KEGG or MetaCyc, so a group may be only a fragment of its pathway.

reaction | equation | compartment | EC | gene rule | PMID
R_rxn00874: butanoyl CoA acetyl CoA C butanoyltransferase | Acetyl-CoA + Butanoyl-CoA <-> Coenzyme A + 3-Oxohexanoyl-CoA | cytosol | 2.3.1.16, 2.3.1.9 | Aliivibrio_sp._A2_bc49__testmultiplegenomes.RAST.CDS.2412 or Aliivibrio_sp._A2_bc49__testmultiplegenomes.RAST.CDS.443 | -
R_rxn03249: S hydroxyhexanoyl CoA NAD plus oxidoreductase | Nicotinamide adenine dinucleotide + (S)-3-Hydroxyhexanoyl-CoA <-> H+ + Nicotinamide adenine dinucleotide - reduced + 3-Oxohexanoyl-CoA | cytosol | 1.1.1.211, 1.1.1.35 | Aliivibrio_sp._A2_bc49__testmultiplegenomes.RAST.CDS.2411 or Aliivibrio_sp._A2_bc49__testmultiplegenomes.RAST.CDS.444 or Aliivibrio_sp._A2_bc49__testmultiplegenomes.RAST.CDS.445 | -
R_rxn00943: Palmitoyl CoA hydrolase | H2O + Palmitoyl-CoA (n-C16:0CoA) -> H+ + Coenzyme A + Hexadecanoate (n-C16:0) | cytosol | 3.1.2.2, 3.1.2.22 | Aliivibrio_sp._A2_bc49__testmultiplegenomes.RAST.CDS.706 | -
R_rxn02680: Octanoyl CoA acetyl CoA C acyltransferase | Acetyl-CoA + Octanoyl-CoA (n-C8:0CoA) <-> Coenzyme A + 3-Oxodecanoyl-CoA | cytosol | 2.3.1.16 | (Aliivibrio_sp._A2_bc49__testmultiplegenomes.RAST.CDS.443 or Aliivibrio_sp._A2_bc49__testmultiplegenomes.RAST.CDS.2412) or (Aliivibrio_sp._A2_bc49__testmultiplegenomes.RAST.CDS.2412 or Aliivibrio_sp._A2_bc49__testmultiplegenomes.RAST.CDS.443) | -
R_rxn02804: myristoyl CoA acetylCoA C myristoyltransferase | Acetyl-CoA + Tetradecanoyl-CoA (n-C14:0CoA) <-> Coenzyme A + 3-Oxohexadecanoyl-CoA | cytosol | 2.3.1.155, 2.3.1.16 | Aliivibrio_sp._A2_bc49__testmultiplegenomes.RAST.CDS.443 or Aliivibrio_sp._A2_bc49__testmultiplegenomes.RAST.CDS.2412 | -
R_rxn02911: S 3 Hydroxydodecanoyl CoA hydro lyase | (S)-3-Hydroxydodecanoyl-CoA <-> H2O + Trans-Dodec-2-enoyl-CoA | cytosol | 4.2.1.17, 4.2.1.74 | Aliivibrio_sp._A2_bc49__testmultiplegenomes.RAST.CDS.444 or Aliivibrio_sp._A2_bc49__testmultiplegenomes.RAST.CDS.445 or Aliivibrio_sp._A2_bc49__testmultiplegenomes.RAST.CDS.2411 or Aliivibrio_sp._A2_bc49__testmultiplegenomes.RAST.CDS.3972 | -
R_rxn03240: S 3 Hydroxyhexadecanoyl CoA hydro lyase | (S)-3-Hydroxyhexadecanoyl-CoA <-> H2O + Trans-Hexadec-2-enoyl-CoA | cytosol | 4.2.1.17, 4.2.1.74 | Aliivibrio_sp._A2_bc49__testmultiplegenomes.RAST.CDS.444 or Aliivibrio_sp._A2_bc49__testmultiplegenomes.RAST.CDS.445 or Aliivibrio_sp._A2_bc49__testmultiplegenomes.RAST.CDS.3972 or Aliivibrio_sp._A2_bc49__testmultiplegenomes.RAST.CDS.2411 | -
R_rxn03241: S 3 Hydroxytetradecanoyl CoA hydro lyase | (S)-3-Hydroxytetradecanoyl-CoA <-> H2O + Trans-Tetradec-2-enoyl-CoA | cytosol | 4.2.1.17, 4.2.1.74 | Aliivibrio_sp._A2_bc49__testmultiplegenomes.RAST.CDS.445 or Aliivibrio_sp._A2_bc49__testmultiplegenomes.RAST.CDS.444 or Aliivibrio_sp._A2_bc49__testmultiplegenomes.RAST.CDS.2411 or Aliivibrio_sp._A2_bc49__testmultiplegenomes.RAST.CDS.3972 | -
R_rxn03243: Decanoyl CoA acetyl CoA C acyltransferase | Acetyl-CoA + Decanoyl-CoA (n-C10:0CoA) <-> Coenzyme A + 3-Oxododecanoyl-CoA | cytosol | 2.3.1.16 | (Aliivibrio_sp._A2_bc49__testmultiplegenomes.RAST.CDS.2412 or Aliivibrio_sp._A2_bc49__testmultiplegenomes.RAST.CDS.443) or (Aliivibrio_sp._A2_bc49__testmultiplegenomes.RAST.CDS.2412 or Aliivibrio_sp._A2_bc49__testmultiplegenomes.RAST.CDS.443) | -
R_rxn03245: S Hydroxydecanoyl CoA hydro lyase | (S)-3-Hydroxydecanoyl-CoA <-> H2O + Trans-Dec-2-enoyl-CoA | cytosol | 4.2.1.17, 4.2.1.74 | Aliivibrio_sp._A2_bc49__testmultiplegenomes.RAST.CDS.444 or Aliivibrio_sp._A2_bc49__testmultiplegenomes.RAST.CDS.445 or Aliivibrio_sp._A2_bc49__testmultiplegenomes.RAST.CDS.2411 or Aliivibrio_sp._A2_bc49__testmultiplegenomes.RAST.CDS.3972 | -
R_rxn03247: S Hydroxyoctanoyl CoA hydro lyase | (S)-3-Hydroxyoctanoyl-CoA <-> H2O + Trans-Oct-2-enoyl-CoA | cytosol | 4.2.1.17, 4.2.1.74 | Aliivibrio_sp._A2_bc49__testmultiplegenomes.RAST.CDS.444 or Aliivibrio_sp._A2_bc49__testmultiplegenomes.RAST.CDS.445 or Aliivibrio_sp._A2_bc49__testmultiplegenomes.RAST.CDS.3972 or Aliivibrio_sp._A2_bc49__testmultiplegenomes.RAST.CDS.2411 | -
R_rxn03248: Hexanoyl CoA acetyl CoA C acyltransferase | Acetyl-CoA + Hexanoyl-CoA (n-C6:0CoA) <-> Coenzyme A + 3-Oxooctanoyl-CoA | cytosol | 2.3.1.16 | Aliivibrio_sp._A2_bc49__testmultiplegenomes.RAST.CDS.2412 or Aliivibrio_sp._A2_bc49__testmultiplegenomes.RAST.CDS.443 | -
R_rxn03250: S Hydroxyhexanoyl CoA hydro lyase | (S)-3-Hydroxyhexanoyl-CoA <-> H2O + Trans-Hex-2-enoyl-CoA | cytosol | 4.2.1.-, 4.2.1.17, 4.2.1.74 | Aliivibrio_sp._A2_bc49__testmultiplegenomes.RAST.CDS.2411 or Aliivibrio_sp._A2_bc49__testmultiplegenomes.RAST.CDS.3972 or Aliivibrio_sp._A2_bc49__testmultiplegenomes.RAST.CDS.444 or Aliivibrio_sp._A2_bc49__testmultiplegenomes.RAST.CDS.445 | -
R_rxn06510: Lauroyl CoA acetyl CoA C acyltransferase | Acetyl-CoA + Dodecanoyl-CoA (n-C12:0CoA) <-> Coenzyme A + 3-Oxotetradecanoyl-CoA | cytosol | 2.3.1.16 | (Aliivibrio_sp._A2_bc49__testmultiplegenomes.RAST.CDS.443 or Aliivibrio_sp._A2_bc49__testmultiplegenomes.RAST.CDS.2412) or (Aliivibrio_sp._A2_bc49__testmultiplegenomes.RAST.CDS.2412 or Aliivibrio_sp._A2_bc49__testmultiplegenomes.RAST.CDS.443) | -

Genes: Aliivibrio_sp._A2_bc49__testmultiplegenomes.RAST.CDS.2412, Aliivibrio_sp._A2_bc49__testmultiplegenomes.RAST.CDS.443, Aliivibrio_sp._A2_bc49__testmultiplegenomes.RAST.CDS.706, Aliivibrio_sp._A2_bc49__testmultiplegenomes.RAST.CDS.444, Aliivibrio_sp._A2_bc49__testmultiplegenomes.RAST.CDS.445, Aliivibrio_sp._A2_bc49__testmultiplegenomes.RAST.CDS.2411, Aliivibrio_sp._A2_bc49__testmultiplegenomes.RAST.CDS.3972